Generated by homology with MetaCyc database (JunGeng/Microbiota-D3): stachyose degradation
Organism: Haemophilus haemolyticus
4 reactions and 4 genes.

1. galactokinase (GALACTOKIN-RXN), EC 2.7.1.6
   alpha-D-galactopyranose + ATP ⇌ ADP + alpha-D-galactose 1-phosphate + H+  (system)
   Genes: WP_005645973.1
   Rhea 13556; KEGG R01092

2. galactose-1-phosphate uridylyltransferase;galactose 1-phosphate uridyl transferase;UDP-glucose:alpha-D-galactose-1-phosphate uridylyltransferase (GALACTURIDYLYLTRANS-RXN), EC 2.7.7.12
   UDP-alpha-D-glucose + alpha-D-galactose 1-phosphate ⇌ UDP-alpha-D-galactose + alpha-D-glucopyranose 1-phosphate  (system)
   Genes: WP_005645928.1
   Rhea 13992; KEGG R00955

3. UDP-glucose 4-epimerase;UDP-galactose 4-epimerase;UDP-D-glucose/UDP-D-galactose 4-epimerase;UDP-glucose-4-epimerase (UDPGLUCEPIM-RXN), EC 5.1.3.2
   UDP-alpha-D-glucose ⇌ UDP-alpha-D-galactose  (system)
   Genes: WP_005645769.1
   Rhea 22171; KEGG R00291

4. UTP-glucose-1-phosphate uridylyltransferase;UTP--glucose-1-phosphate uridylyltransferase;UDP-glucose pyrophosphorylase;UTPmdashglucose-1-phosphate uridylyltransferase;UTP:glucose-1-phosphate uridylyltransferase;UDP-galactose/glucose pyrophosphorylase;UDP-D-glucose pyrophosphorylase (GLUC1PURIDYLTRANS-RXN), EC 2.7.7.64, 2.7.7.9
   alpha-D-glucopyranose 1-phosphate + H+ + UTP ⇌ UDP-alpha-D-glucose + diphosphate  (system)
   Genes: WP_005644374.1
   Evidence: PMID 16829585
   Rhea 19892; KEGG R00289

Genes: WP_005644374.1, WP_005645928.1, WP_005645973.1, WP_005645769.1